Methionine and cysteine metabolism in Lactobacillus iners SPIN 2503V10 D
Subsystem of AGORA2 Lactobacillus iners SPIN 2503V10 D, a genome-scale metabolic model of Lactobacillus iners SPIN 2503V10 D, version 2.01. It holds 5 reactions and 10 genes.
Reactions are grouped by the subsystem they have in other AGORA2 strains.

- S-Adenosyl-L-homocysteine + H2O ⇌ Adenosine + L-homocysteine in the cytoplasm. Adenosylhomocysteinase (EC 3.3.1.1), encoded by HMPREF9215_RS04495 or G6Z82_RS00510 [WP_006730249.1].
- S-Adenosyl-L-homocysteine + H2O ⇌ Adenine + S-Ribosyl-L-homocysteine in the cytoplasm. S-adenosylhomocysteine nucleosidase reversible (EC 3.2.2.9), encoded by HMPREF9215_RS02645 and HMPREF9215_RS02645.
- 3-Mercaptolactate + NAD+ ⇌ H+ + 3-mercaptopyruvate + NADH in the cytoplasm. 3-Mercaptolactate:NAD+ Oxidoreductase (EC 1.1.1.27), encoded by G6Z82_RS05425 [WP_006734217.1] or WP_006734149.1 or HMPREF9215_RS03240 or HMPREF9215_RS02125.
- ATP + H2O + L-methionine → S-Adenosyl-L-methionine + phosphate + Diphosphate in the cytoplasm. Methionine Adenosyltransferase (EC 2.5.1.6), encoded by HMPREF9215_RS05725.
- L-serine → Ammonium + Pyruvate in the cytoplasm. L-Serine Ammonia-Lyase Ec:4.3.1.17, encoded by HMPREF9215_RS01555 and HMPREF9215_RS01550.

Genes: HMPREF9215_RS04495, G6Z82_RS00510, HMPREF9215_RS02645, G6Z82_RS05425, WP_006734149.1, HMPREF9215_RS03240, HMPREF9215_RS02125, HMPREF9215_RS05725, HMPREF9215_RS01555, HMPREF9215_RS01550